1167628.4 (emmamglass/ProbioticsAndWomensHealth): Lysine biosynthesis
Organism: Actinomyces massiliensis 4401292
11 reactions and 20 genes.
The model file names no subsystems; reactions are grouped by the subsystem or pathway that their identifiers have in BiGG, VMH, KEGG or MetaCyc, so a group may be only a fragment of its pathway.
Gene identifiers with a prefix, such as slau:SLA_1436, appear to be sequence matches in KEGG and can belong to other species.

- Succinyl-CoA + tetrahydrodipicolinate + H2O <=> N-Succinyl-L-2-amino-6-oxopimelate + CoA in the cytosol. Succinyl-Coa:2,3,4,5-Tetrahydropyridine-2,6-Dicarboxylate N-Succinyltransferase (EC 2.3.1.117), encoded by slau:SLA_1436 or ahw:NCTC11636_02277.
- 2-Oxoglutarate + N-Succinyl-L-2,6-diaminopimelate <=> L-Glutamate + N-Succinyl-L-2-amino-6-oxopimelate in the cytosol. N-Succinyl-L-2,6-Diaminoheptanedioate:2-Oxoglutarate Amino-Transferase (EC 2.6.1.17), encoded by ard:AXF14_09455.
- L-2-Aminoadipate + 2-Oxoglutarate <=> L-Glutamate + 2-Oxoadipate in the cytosol. 2-Aminoadipic Aminotransferase (EC 2.6.1.39), encoded by kbs:EPA93_25850 or ard:AXF14_04755 or bpro:PMF13cell1_04093 or abac:LuPra_01103 or dgi:Desgi_0526.
- N-Succinyl-L-2,6-diaminopimelate + H2O <=> Succinate + LL-2,6-Diaminopimelate in the cytosol. N-Succinyl-LL-2,6-diaminoheptanedioate amidohydrolase (EC 3.5.1.18), encoded by sst:SSUST3_1612 or acq:AM609_02930.
- LL-2,6-Diaminopimelate <=> meso-2,6-Diaminopimelate in the cytosol. DAPE (EC 5.1.1.7), encoded by ahw:NCTC11636_00079.
- meso-2,6-Diaminopimelate + H2O + NADP <=> L-2-Amino-6-oxopimelate + NADPH + NH3 + H+ in the cytosol. meso-2,6-diaminoheptanedioate:NADP+ oxidoreductase (deaminating) (EC 1.4.1.16), encoded by acto:C3V41_10850.
- UDP-N-acetylmuramoyl-L-alanyl-D-glutamate + ATP + meso-2,6-Diaminopimelate => UDP-N-acetylmuramoyl-L-alanyl-D-gamma-glutamyl-meso-2-6-diaminopimelate + ADP + Phosphate + H+ in the cytosol. Udp-N-Acetylmuramoyl-L-Alanyl-D-Glutamate:(L)-Meso-2,6-Diaminoheptanedioate Gamma-Ligase (Adp-Forming) (EC 6.3.2.13), encoded by acq:AM609_03835.
- Ala-Ala + UDP-N-acetylmuramoyl-L-alanyl-D-gamma-glutamyl-meso-2-6-diaminopimelate + ATP <=> UDP-N-acetylmuramoyl-L-alanyl-D-glutamyl-6-carboxy-L-lysyl-D-alanyl- D-alanine + ADP + Phosphate + H+ in the cytosol. UDP-N-acetylmuramoyl-L-alanyl-D-glutamyl-meso-2,6-diaminopimeloyl-D-alanyl-D-alanine synthetase (EC 6.3.2.10, 6.3.2.15), encoded by upv:EJN92_15375 or actz:CWT12_07790 or hmo:HM1_1592.
- H+ + meso-2,6-Diaminopimelate => L-Lysine + CO2 in the cytosol. DAP-decarboxylase (EC 4.1.1.20), encoded by barn:D1092_01045 or soo:FBF35_03375 or caer:CSV91_01285.
- NAD + tetrahydrodipicolinate <=> Dihydrodipicolinate + NADH + H+ in the cytosol. (S)-2,3,4,5-tetrahydropyridine-2,6-dicarboxylate:NAD(P)+ oxidoreductase (EC 1.3.1.26), encoded by aos:AXE84_09515.
- NADP + tetrahydrodipicolinate <=> NADPH + H+ + Dihydrodipicolinate in the cytosol. (S)-2,3,4,5-tetrahydropyridine-2,6-dicarboxylate:NAD(P)+ oxidoreductase (EC 1.3.1.26), encoded by aos:AXE84_09515.